One subsystem of 2a-srb (ModelSEED/ProjectNotebooks), a genome-scale metabolic model of an organism or community that the file does not name: 17 reactions.
The model file names no subsystems; reactions are grouped by the subsystem or pathway that their identifiers have in BiGG, VMH, KEGG or MetaCyc, so a group may be only a fragment of its pathway.

1. UDP-glucose glucophosphohydrolase_c1, EC 3.6.1.45, 3.6.1.8, 3.6.1.9
   2 H+ + Glucose-1-phosphate + UMP → H2O + UDP-glucose  (cytosol_1)

2. ATP:CMP phosphotransferase_c1, EC 2.7.4.14, 2.7.4.25
   ATP + H+ + CMP → ADP + CDP  (cytosol_1)

3. ATP:CDP phosphotransferase_c1, EC 2.7.4.6
   ATP + CDP → ADP + CTP  (cytosol_1)

4. ATP:UDP phosphotransferase_c1, EC 2.7.4.6
   ATP + UDP → ADP + UTP  (cytosol_1)

5. ATP:dTDP phosphotransferase_c1, EC 2.7.4.6
   ATP + dTDP → ADP + TTP  (cytosol_1)

6. ATP:deoxycitidine 5'-phosphotransferase_c1, EC 2.7.1.145, 2.7.1.74
   ATP + Deoxycytidine → ADP + H+ + dCMP  (cytosol_1)

7. ATP:dCMP phosphotransferase_c1, EC 2.7.4.14, 2.7.4.25
   ATP + H+ + dCMP → ADP + dCDP  (cytosol_1)

8. ATP:dCDP phosphotransferase_c1, EC 2.7.4.6
   ATP + dCDP → ADP + dCTP  (cytosol_1)

9. ATP:dTDP phosphotransferase_c2, EC 2.7.4.6
   ATP + dTDP → ADP + TTP  (cytosol_2)

10. ATP:UDP phosphotransferase_c2, EC 2.7.4.6
   ATP + UDP → ADP + UTP  (cytosol_2)

11. ATP:CMP phosphotransferase_c2, EC 2.7.4.14, 2.7.4.25
   H+ + ATP + CMP → ADP + CDP  (cytosol_2)

12. ATP:CDP phosphotransferase_c2, EC 2.7.4.6
   ATP + CDP → ADP + CTP  (cytosol_2)

13. UDP-glucose glucophosphohydrolase_c2, EC 3.6.1.45, 3.6.1.8, 3.6.1.9
   2 H+ + Glucose-1-phosphate + UMP → H2O + UDP-glucose  (cytosol_2)

14. ATP:deoxycitidine 5'-phosphotransferase_c2, EC 2.7.1.145, 2.7.1.74
   ATP + Deoxycytidine → H+ + ADP + dCMP  (cytosol_2)

15. ATP:dCMP phosphotransferase_c2, EC 2.7.4.14, 2.7.4.25
   H+ + ATP + dCMP → ADP + dCDP  (cytosol_2)

16. ATP:dCDP phosphotransferase_c2, EC 2.7.4.6
   ATP + dCDP → ADP + dCTP  (cytosol_2)

17. ATP:UMP phosphotransferase_c2, EC 2.7.4.14, 2.7.4.22, 2.7.4.4
   H+ + ATP + UMP → ADP + UDP  (cytosol_2)

Subsystem: Pyrimidine metabolism